Carbon metabolism - Romboutsia sp. CE17
KEGG pathway roc01200
Organism: Romboutsia sp. CE17 (Prokaryotes > Bacteria > Clostridia > Romboutsia)
Projected from a reference pathway through KEGG orthologs, so not all of it need apply to this organism.
Class: Pathway map

Glycolysis (Embden-Meyerhof pathway), glucose => pyruvate (module M00001, complete in this genome):
1. alpha-D-Glucose => alpha-D-Glucose 6-phosphate. ATP + alpha-D-Glucose <=> ADP + alpha-D-Glucose 6-phosphate (R01786, EC 2.7.1.2). Catalysed by glucokinase: HF520_09265.
2. alpha-D-Glucose 6-phosphate <=> D-Fructose 6-phosphate (R13199, EC 5.3.1.9). Catalysed by glucose-6-phosphate isomerase: HF520_14815.
3. D-Fructose 6-phosphate => D-Fructose 1,6-bisphosphate. ATP + D-Fructose 6-phosphate <=> ADP + D-Fructose 1,6-bisphosphate (R00756, EC 2.7.1.11). Catalysed by 6-phosphofructokinase 1: pfkA (HF520_14525).
4. D-Fructose 1,6-bisphosphate <=> Glycerone phosphate + D-Glyceraldehyde 3-phosphate (R01068, EC 4.1.2.13). Catalysed by fructose-bisphosphate aldolase, class II: fba (HF520_11600).
5. Glycerone phosphate <=> D-Glyceraldehyde 3-phosphate. D-Glyceraldehyde 3-phosphate <=> Glycerone phosphate (R01015, EC 5.3.1.1). Catalysed by triosephosphate isomerase (TIM): HF520_00035, HF520_08780.
6. D-Glyceraldehyde 3-phosphate <=> 3-Phospho-D-glyceroyl phosphate. D-Glyceraldehyde 3-phosphate + Orthophosphate + NAD+ <=> 3-Phospho-D-glyceroyl phosphate + NADH + H+ (R01061, EC 1.2.1.12). Catalysed by glyceraldehyde 3-phosphate dehydrogenase (phosphorylating): gap (HF520_00025).
7. 3-Phospho-D-glyceroyl phosphate <=> 3-Phospho-D-glycerate. ATP + 3-Phospho-D-glycerate <=> ADP + 3-Phospho-D-glyceroyl phosphate (R01512, EC 2.7.2.3). Catalysed by phosphoglycerate kinase: HF520_00030.
8. 3-Phospho-D-glycerate <=> 2-Phospho-D-glycerate. 2-Phospho-D-glycerate <=> 3-Phospho-D-glycerate (R01518, EC 5.4.2.12). Catalysed by 2,3-bisphosphoglycerate-independent phosphoglycerate mutase: HF520_00040.
9. 2-Phospho-D-glycerate <=> Phosphoenolpyruvate. 2-Phospho-D-glycerate <=> Phosphoenolpyruvate + H2O (R00658, EC 4.2.1.11). Catalysed by enolase 1/2/3: eno (HF520_00045), eno (HF520_00055), eno (HF520_00115).
10. Phosphoenolpyruvate => Pyruvate. ATP + Pyruvate <=> ADP + Phosphoenolpyruvate (R00200, EC 2.7.1.40). Catalysed by pyruvate kinase: pyk (HF520_00050), pyk (HF520_00110), pyk (HF520_14530).

Reductive acetyl-CoA pathway (Wood-Ljungdahl pathway) (module M00377, complete in this genome):
1. CO2 <=> CO. CO + H2O + 2 Oxidized ferredoxin <=> CO2 + 2 Reduced ferredoxin + 2 H+ (R07157, EC 1.2.7.4). Catalysed by anaerobic carbon-monoxide dehydrogenase catalytic subunit: cooS (HF520_11320).
2. From the substrate of step 1: CO2 => Formate. CO2 + Hydrogen <=> Formate (R12754, EC 1.17.98.5). Catalysed by formate dehydrogenase (hydrogenase) / hydrogen-dependent carbon dioxide reductase: fdhF (HF520_14630); iron hydrogenase HydA2: HF520_14645; FeS-containing electron transfer protein: HF520_14640, HF520_14650.
3. Formate + Tetrahydrofolate => 10-Formyltetrahydrofolate. Tetrahydrofolate + Formate + ATP <=> ADP + Orthophosphate + 10-Formyltetrahydrofolate (R00943, EC 6.3.4.3). Catalysed by formate--tetrahydrofolate ligase: HF520_11310, HF520_12215.
4. 10-Formyltetrahydrofolate => 5,10-Methenyltetrahydrofolate. 5,10-Methenyltetrahydrofolate + H2O <=> 10-Formyltetrahydrofolate + H+ (R01655, EC 3.5.4.9). Catalysed by methylenetetrahydrofolate dehydrogenase (NADP+) / methenyltetrahydrofolate cyclohydrolase: HF520_02340, HF520_11300; methenyltetrahydrofolate cyclohydrolase: HF520_11305.
5. 5,10-Methenyltetrahydrofolate => 5,10-Methylenetetrahydrofolate. 5,10-Methylenetetrahydrofolate + NADP+ <=> 5,10-Methenyltetrahydrofolate + NADPH (R01220, EC 1.5.1.5). Catalysed by methylenetetrahydrofolate dehydrogenase (NADP+) / methenyltetrahydrofolate cyclohydrolase: HF520_02340, HF520_11300.
6. 5,10-Methylenetetrahydrofolate => 5-Methyltetrahydrofolate. 5-Methyltetrahydrofolate + NAD+ <=> 5,10-Methylenetetrahydrofolate + NADH + H+ (R07168, EC 1.5.1.54). Catalysed by methylenetetrahydrofolate reductase (NADH): HF520_11290.
7. CO + 5-Methyltetrahydrofolate => Tetrahydrofolate + Acetyl-CoA. 5-Methyltetrahydrofolate + Co(I) corrinoid protein + H+ <=> Methyl-Co(III) corrinoid protein + Tetrahydrofolate (R02289, EC 2.1.1.258). Catalysed by 5-methyltetrahydrofolate corrinoid/iron sulfur protein methyltransferase: HF520_08190, HF520_11265. Then: Acetyl-CoA + Co(I) corrinoid protein + H+ <=> CO + Methyl-Co(III) corrinoid protein + CoA (R08433, EC 2.3.1.169). Catalysed by acetyl-CoA synthase: cdhC (HF520_11260). Alternatively: Tetrahydrofolate + Acetyl-CoA <=> 5-Methyltetrahydrofolate + CoA + CO (R10243, EC 2.1.1.258, 2.3.1.169). Catalysed by acetyl-CoA decarbonylase/synthase, CODH/ACS complex subunit delta: HF520_11275; acetyl-CoA decarbonylase/synthase, CODH/ACS complex subunit gamma: HF520_11270; acetyl-CoA synthase: cdhC; 5-methyltetrahydrofolate corrinoid/iron sulfur protein methyltransferase: HF520_08190, HF520_11265.

Pentose phosphate pathway, non-oxidative phase, fructose-6P => ribose-5P (module M00007, complete in this genome):
1. D-Fructose 6-phosphate + D-Glyceraldehyde 3-phosphate <=> D-Erythrose 4-phosphate + D-Xylulose 5-phosphate (R01067, EC 2.2.1.1). Catalysed by transketolase: tkt (HF520_08765), HF520_14355, HF520_14360.
2. D-Erythrose 4-phosphate + D-Fructose 6-phosphate <=> Sedoheptulose 7-phosphate + D-Glyceraldehyde 3-phosphate. Sedoheptulose 7-phosphate + D-Glyceraldehyde 3-phosphate <=> D-Erythrose 4-phosphate + D-Fructose 6-phosphate (R08575, EC 2.2.1.2). Catalysed by transaldolase: HF520_00295, fsa (HF520_03485), fsa (HF520_08770).
3. Sedoheptulose 7-phosphate + D-Glyceraldehyde 3-phosphate <=> D-Ribose 5-phosphate + D-Xylulose 5-phosphate (R01641, EC 2.2.1.1). Catalysed by transketolase: tkt, HF520_14355, HF520_14360.
4. D-Xylulose 5-phosphate <=> D-Ribulose 5-phosphate. D-Ribulose 5-phosphate <=> D-Xylulose 5-phosphate (R01529, EC 5.1.3.1). Catalysed by ribulose-phosphate 3-epimerase: HF520_09730.
5. D-Ribulose 5-phosphate <=> D-Ribose 5-phosphate. D-Ribose 5-phosphate <=> D-Ribulose 5-phosphate (R01056, EC 5.3.1.6). Catalysed by ribose 5-phosphate isomerase B: rpiB (HF520_08775), rpiB (HF520_14265).

Pyruvate oxidation, pyruvate => acetyl-CoA (module M00307, complete in this genome):
1. Pyruvate + Thiamin diphosphate => 2-(alpha-Hydroxyethyl)thiamine diphosphate. Reaction R00014. No gene is listed for this step.
2. 2-(alpha-Hydroxyethyl)thiamine diphosphate + Enzyme N6-(lipoyl)lysine => [Dihydrolipoyllysine-residue acetyltransferase] S-acetyldihydrolipoyllysine + Thiamin diphosphate. Reaction R03270. No gene is listed for this step.
3. [Dihydrolipoyllysine-residue acetyltransferase] S-acetyldihydrolipoyllysine => Acetyl-CoA + Enzyme N6-(dihydrolipoyl)lysine. Reaction R02569. No gene is listed for this step.
  Alternative to steps 1-3: Pyruvate => Acetyl-CoA. Pyruvate + CoA + NAD+ <=> Acetyl-CoA + CO2 + NADH + H+ (R00209, EC 1.2.1.104). Catalysed by dihydrolipoyl dehydrogenase: lpdA (HF520_11285). Alternatively: 2 Reduced ferredoxin + Acetyl-CoA + CO2 + 2 H+ <=> 2 Oxidized ferredoxin + Pyruvate + CoA (R01196, EC 1.2.7.1). Catalysed by pyruvate-ferredoxin/flavodoxin oxidoreductase: nifJ (HF520_10185). Alternatively: Pyruvate + CoA + Oxidized flavodoxin <=> Acetyl-CoA + CO2 + Reduced flavodoxin (R10866, EC 1.2.8.1). Catalysed by pyruvate-ferredoxin/flavodoxin oxidoreductase: nifJ.
4. Enzyme N6-(dihydrolipoyl)lysine => Enzyme N6-(lipoyl)lysine. Enzyme N6-(dihydrolipoyl)lysine + NAD+ <=> Enzyme N6-(lipoyl)lysine + NADH + H+ (R07618, EC 1.8.1.4). Catalysed by dihydrolipoyl dehydrogenase: lpdA.

Cysteine biosynthesis, serine => cysteine (module M00021, complete in this genome):
1. L-Serine => O-Acetyl-L-serine. L-Serine + Acetyl-CoA <=> O-Acetyl-L-serine + CoA (R00586, EC 2.3.1.30). Catalysed by serine O-acetyltransferase: cysE (HF520_06165).
2. O-Acetyl-L-serine + Hydrogen sulfide => L-Cysteine. O-Acetyl-L-serine + Hydrogen sulfide <=> L-Cysteine + Acetate (R00897, EC 2.5.1.47). Catalysed by cysteine synthase: cysK (HF520_06170).

Phosphate acetyltransferase-acetate kinase pathway, acetyl-CoA => acetate (module M00579, complete in this genome):
1. Acetyl-CoA <=> Acetyl phosphate. Acetyl-CoA + Orthophosphate <=> CoA + Acetyl phosphate (R00230, EC 2.3.1.8). Catalysed by putative phosphotransacetylase: HF520_07535, HF520_10200.
2. Acetyl phosphate <=> Acetate. ATP + Acetate <=> ADP + Acetyl phosphate (R00315, EC 2.7.2.1). Catalysed by acetate kinase: HF520_09640.

Reductive pentose phosphate cycle (Calvin cycle) (module M00165, partly present):
1. CO2 + D-Ribulose 1,5-bisphosphate => 3-Phospho-D-glycerate. Reaction R00024. No gene is listed for this step.
2. 3-Phospho-D-glycerate <=> 3-Phospho-D-glyceroyl phosphate. Reaction R01512 (HF520_00030), as in step 7 of module M00001.
3. 3-Phospho-D-glyceroyl phosphate <=> D-Glyceraldehyde 3-phosphate. Reaction R01061 (gap), as in step 6 of module M00001.
4. D-Glyceraldehyde 3-phosphate <=> Glycerone phosphate. Reaction R01015 (HF520_00035, HF520_08780), as in step 5 of module M00001.
5. D-Glyceraldehyde 3-phosphate + Glycerone phosphate <=> D-Fructose 1,6-bisphosphate. Reaction R01068 (fba), as in step 4 of module M00001.
6. D-Fructose 1,6-bisphosphate => D-Fructose 6-phosphate. D-Fructose 1,6-bisphosphate + H2O <=> D-Fructose 6-phosphate + Orthophosphate (R00762, EC 3.1.3.11). Catalysed by fructose-1,6-bisphosphatase II: glpX (HF520_14220).
7. D-Fructose 6-phosphate + D-Glyceraldehyde 3-phosphate <=> D-Erythrose 4-phosphate + D-Xylulose 5-phosphate. Reaction R01067 (tkt, HF520_14355, HF520_14360), as in step 1 of module M00007.
8. D-Erythrose 4-phosphate + Glycerone phosphate => Sedoheptulose 1,7-bisphosphate. Sedoheptulose 1,7-bisphosphate <=> Glycerone phosphate + D-Erythrose 4-phosphate (R01829, EC 4.1.2.13). Catalysed by fructose-bisphosphate aldolase, class II: fba.
9. From the product of step 7: D-Erythrose 4-phosphate + D-Fructose 6-phosphate <=> Sedoheptulose 7-phosphate + D-Glyceraldehyde 3-phosphate. Reaction R08575 (HF520_00295, fsa), as in step 2 of module M00007.
10. From the product of step 8: Sedoheptulose 1,7-bisphosphate => Sedoheptulose 7-phosphate. Reaction R01845. No gene is listed for this step.
11. Sedoheptulose 7-phosphate + D-Glyceraldehyde 3-phosphate <=> D-Ribose 5-phosphate + D-Xylulose 5-phosphate. Reaction R01641 (tkt, HF520_14355, HF520_14360), as in step 3 of module M00007.
12. D-Ribose 5-phosphate <=> D-Ribulose 5-phosphate. Reaction R01056 (rpiB), as in step 5 of module M00007.
13. From the product of step 11: D-Xylulose 5-phosphate <=> D-Ribulose 5-phosphate. Reaction R01529 (HF520_09730), as in step 4 of module M00007.
14. D-Ribulose 5-phosphate => D-Ribulose 1,5-bisphosphate. Reaction R01523. No gene is listed for this step.

Semi-phosphorylative Entner-Doudoroff pathway, gluconate => glycerate-3P (module M00308, partly present):
1. D-Gluconic acid => 2-Dehydro-3-deoxy-D-gluconate. Reaction R01538. No gene is listed for this step.
2. 2-Dehydro-3-deoxy-D-gluconate => 2-Dehydro-3-deoxy-6-phospho-D-gluconate. ATP + 2-Dehydro-3-deoxy-D-gluconate <=> ADP + 2-Dehydro-3-deoxy-6-phospho-D-gluconate (R01541, EC 2.7.1.45). Catalysed by 2-dehydro-3-deoxygluconokinase: HF520_02575.
3. 2-Dehydro-3-deoxy-6-phospho-D-gluconate <=> D-Glyceraldehyde 3-phosphate + Pyruvate (R05605, EC 4.1.2.14). Catalysed by 2-dehydro-3-deoxyphosphogluconate aldolase / (4S)-4-hydroxy-2-oxoglutarate aldolase: eda (HF520_02570).
4. D-Glyceraldehyde 3-phosphate <=> 3-Phospho-D-glyceroyl phosphate. Reaction R01061 (gap), as in step 6 of module M00001.
5. 3-Phospho-D-glyceroyl phosphate <=> 3-Phospho-D-glycerate. Reaction R01512 (HF520_00030), as in step 7 of module M00001.

Serine biosynthesis, glycerate-3P => serine (module M00020, partly present):
1. 3-Phospho-D-glycerate => 3-Phosphonooxypyruvate. 3-Phospho-D-glycerate + NAD+ <=> 3-Phosphonooxypyruvate + NADH + H+ (R01513, EC 1.1.1.95). Catalysed by D-3-phosphoglycerate dehydrogenase / 2-oxoglutarate reductase: HF520_02275.
2. 3-Phosphonooxypyruvate => O-Phospho-L-serine. Reaction R04173. No gene is listed for this step.
3. O-Phospho-L-serine => L-Serine. O-Phospho-L-serine + H2O <=> L-Serine + Orthophosphate (R00582, EC 3.1.3.3). Catalysed by phosphoserine phosphatase: HF520_05650.

Further reactions:
  Acetyl-CoA => Malonyl-CoA. ATP + Acetyl-CoA + HCO3- <=> ADP + Orthophosphate + Malonyl-CoA (R00742, EC 6.4.1.2). Catalysed by acetyl-CoA carboxylase, biotin carboxylase subunit: HF520_05595, HF520_05855; acetyl-CoA carboxylase carboxyl transferase subunit alpha: HF520_05845; acetyl-CoA carboxylase carboxyl transferase subunit beta: HF520_05850; acetyl-CoA carboxylase biotin carboxyl carrier protein: HF520_05590, accB (HF520_05865).
  Pyruvate => Oxaloacetate. ATP + Pyruvate + HCO3- <=> ADP + Orthophosphate + Oxaloacetate (R00344, EC 6.4.1.1). Catalysed by pyruvate carboxylase: HF520_13590.
  Glycine => Ammonia. Glycine + Tetrahydrofolate + NAD+ <=> 5,10-Methylenetetrahydrofolate + Ammonia + CO2 + NADH + H+ (R01221, EC 1.4.1.27). Catalysed by dihydrolipoyl dehydrogenase: lpdA; glycine cleavage system H protein: gcvH (HF520_11255).
  (S)-Malate <=> Pyruvate. (S)-Malate + NAD+ <=> Pyruvate + CO2 + NADH + H+ (R00214, EC 1.1.1.38). Catalysed by malate dehydrogenase (oxaloacetate-decarboxylating): HF520_06085.
  Acetyl-CoA => 5-Methyl-5,6,7,8-tetrahydromethanopterin. Acetyl-CoA + 5,6,7,8-Tetrahydromethanopterin <=> CoA + 5-Methyl-5,6,7,8-tetrahydromethanopterin + CO (R09096). Catalysed by acetyl-CoA decarbonylase/synthase, CODH/ACS complex subunit delta: HF520_11275; acetyl-CoA decarbonylase/synthase, CODH/ACS complex subunit gamma: HF520_11270.
  Propanoyl-CoA => Propenoyl-CoA. Electron-transferring flavoprotein + Propanoyl-CoA <=> Reduced electron-transferring flavoprotein + Propenoyl-CoA (R04432, EC 1.3.8.1). Catalysed by butyryl-CoA dehydrogenase: HF520_07045.
  Dihydrolipoylprotein => Lipoylprotein. Dihydrolipoylprotein + NAD+ <=> Lipoylprotein + NADH + H+ (R03815, EC 1.8.1.4). Catalysed by dihydrolipoyl dehydrogenase: lpdA.
  Isocitrate <=> 2-Oxoglutarate. Isocitrate + NAD+ <=> 2-Oxoglutarate + CO2 + NADH + H+ (R00709, EC 1.1.1.41). Catalysed by isocitrate dehydrogenase (NAD+): HF520_05785.
  CO => Acetyl-CoA. Acetyl-CoA + Tetrahydrosarcinapterin <=> CoA + 5-Methyl-H4SPT + CO (R10219). Catalysed by acetyl-CoA decarbonylase/synthase, CODH/ACS complex subunit delta: HF520_11275; acetyl-CoA decarbonylase/synthase, CODH/ACS complex subunit gamma: HF520_11270.
  D-Ribose 5-phosphate <=> 5-Phospho-alpha-D-ribose 1-diphosphate. ATP + D-Ribose 5-phosphate <=> AMP + 5-Phospho-alpha-D-ribose 1-diphosphate (R01049, EC 2.7.6.1). Catalysed by ribose-phosphate pyrophosphokinase: HF520_14135.
  Succinate semialdehyde <=> 4-Hydroxybutanoic acid. 4-Hydroxybutanoic acid + NAD+ <=> Succinate semialdehyde + NADH + H+ (R01644, EC 1.1.1.61). Catalysed by 4-hydroxybutyrate dehydrogenase: HF520_04655.
  Butanoyl-CoA => Crotonoyl-CoA. Butanoyl-CoA + FAD <=> FADH2 + Crotonoyl-CoA (R01175, EC 1.3.8.1). Catalysed by butyryl-CoA dehydrogenase: HF520_07045.
  2-Oxoglutarate => Succinyl-CoA. 2-Oxoglutarate + CoA + NAD+ <=> Succinyl-CoA + CO2 + NADH + H+ (R08549, EC 1.2.1.105). Catalysed by dihydrolipoyl dehydrogenase: lpdA.
  alpha-D-Glucose 6-phosphate <=> beta-D-Fructose 6-phosphate (R02740, EC 5.3.1.9). Catalysed by glucose-6-phosphate isomerase: HF520_14815.
  L-Serine => Ammonia + Pyruvate. L-Serine <=> Pyruvate + Ammonia (R00220, EC 4.3.1.17, 4.3.1.19). Catalysed by L-serine dehydratase: sdaAB (HF520_03025), sdaAA (HF520_03030), HF520_15065; threonine dehydratase: HF520_03015, HF520_04995.

Modules complete in this genome:
  Cysteine biosynthesis, serine => cysteine (M00021)
  Glycolysis, core module involving three-carbon compounds (M00002)
  PRPP biosynthesis, ribose-5P => PRPP (M00005)
  Glycolysis (Embden-Meyerhof pathway), glucose => pyruvate (M00001)
  Reductive acetyl-CoA pathway (Wood-Ljungdahl pathway) (M00377)
  Pentose phosphate pathway, non-oxidative phase, fructose-6P => ribose-5P (M00007)
  Phosphate acetyltransferase-acetate kinase pathway, acetyl-CoA => acetate (M00579)
  Pyruvate oxidation, pyruvate => acetyl-CoA (M00307)
